Pentose and glucuronate interconversions in Helicobacter pylori 83
Subsystem of Path2Models BMID000000142628, a genome-scale metabolic model of Helicobacter pylori 83. It holds 2 reactions and 2 genes.
The model assigns no subsystems; reactions are grouped by the KEGG pathway of their KEGG reaction, so a group may be only a fragment of its pathway. Arrows are two-way because the pipeline did not curate directions.

1. D-Ribulose-5-phosphate 3-epimerase (MNXR4653_i), EC 5.1.3.1
   D-xylulose 5-phosphate(2-) ⇌ D-ribulose 5-phosphate(2-)  (intracellular)
   Genes: HMPREF0462_1550

2. UTP:alpha-D-glucose-1-phosphate uridylyltransferase (MNXR37123_i), EC 2.7.7.9
   H(+) + diphosphate(3-) + UDP-D-glucose(2-) ⇌ H(+) + UTP (3-) + alpha-D-glucose 1-phosphate(2-)  (intracellular)
   Genes: HMPREF0462_0705